Gut microbiome atlas model msp_0792: Metabolism of xenobiotics by cytochrome P450
Organism: Clostridium perfringens (metagenomic species pangenome msp_0792)
19 reactions.
The model file names no subsystems; reactions are grouped by the subsystem or pathway that their identifiers have in BiGG, VMH, KEGG or MetaCyc, so a group may be only a fragment of its pathway.

reaction | equation | compartment | EC | gene rule | PMID
1,2-Dihydronaphthalene-1,2-diol dehydrogenase | NADP + 1,2-Dihydronaphthalene-1,2-diol -> NADPH + H+ + 1,2-Naphthalenediol | cytosol | 1.3.1.20 | - | -
2,2-Dichloroacetaldehyde:glutathione R-transferase | S-(2,2-Dichloro-1-hydroxy)ethyl glutathione -> GSH + 2,2-Dichloroacetaldehyde | cytosol | 2.5.1.18 | - | -
RX:glutathione R-transferase | GSH + (1R,2S)-Naphthalene epoxide -> (1R)-Hydroxy-(2R)-glutathionyl-1,2-dihydronaphthalene | cytosol | 2.5.1.18 | - | -
RX:glutathione R-transferase | GSH + (1S,2R)-Naphthalene epoxide -> (1R)-Glutathionyl-(2R)-hydroxy-1,2-dihydronaphthalene | cytosol | 2.5.1.18 | - | -
RX:glutathione R-transferase | GSH + (1S,2R)-Naphthalene epoxide -> (1S)-Hydroxy-(2S)-glutathionyl-1,2-dihydronaphthalene | cytosol | 2.5.1.18 | - | -
1-Nitronaphthalene-7,8-oxide:glutathione R-transferase | GSH + 1-Nitronaphthalene-7,8-oxide -> 1-Nitro-7-hydroxy-8-glutathionyl-7,8-dihydronaphthalene | cytosol | 2.5.1.18 | - | -
1-Nitronaphthalene-7,8-oxide:glutathione R-transferase | GSH + 1-Nitronaphthalene-7,8-oxide -> 1-Nitro-7-glutathionyl-8-hydroxy-7,8-dihydronaphthalene | cytosol | 2.5.1.18 | - | -
1-Nitronaphthalene-5,6-oxide:glutathione R-transferase | GSH + 1-Nitronaphthalene-5,6-oxide -> 1-Nitro-5-hydroxy-6-glutathionyl-5,6-dihydronaphthalene | cytosol | 2.5.1.18 | - | -
1-Nitronaphthalene-5,6-oxide:glutathione R-transferase | GSH + 1-Nitronaphthalene-5,6-oxide -> 1-Nitro-5-glutathionyl-6-hydroxy-5,6-dihydronaphthalene | cytosol | 2.5.1.18 | - | -
Bromobenzene-3,4-oxide:glutathione R-transferase | GSH + Bromobenzene-3,4-oxide <-> 3,4-Dihydro-3-hydroxy-4-S-glutathionyl bromobenzene | cytosol | 2.5.1.18 | - | -
Bromobenzene-2,3-oxide:glutathione R-transferase | GSH + Bromobenzene-2,3-oxide <-> 2,3-Dihydro-2-S-glutathionyl-3-hydroxy bromobenzene | cytosol | 2.5.1.18 | - | -
Benzo[a]pyrene-4,5-oxide:glutathione R-transferase | GSH + Benzo[a]pyrene-4,5-oxide -> 4,5-Dihydro-4-hydroxy-5-S-glutathionyl-benzo[a]pyrene | cytosol | 2.5.1.18 | - | -
Benzo[a]pyrene-7,8-diol:glutathione R-transferase | GSH + Benzo[a]pyrene-7,8-diol <-> H2O + 7,8-Dihydro-7-hydroxy-8-S-glutathionyl-benzo[a]pyrene | cytosol | 2.5.1.18 | - | -
1,1-Dichloroethylene epoxide:glutathione R-transferase | GSH + 2,2-Dichlorooxirane <-> H+ + Cl- + 2-(S-Glutathionyl)acetyl chloride | cytosol | 2.5.1.18 | - | -
Chloroacetyl chloride:glutathione R-transferase | GSH + Chloroacetyl chloride <-> H+ + Cl- + S-(2-Chloroacetyl)glutathione | cytosol | 2.5.1.18 | - | -
Trichloroethene:glutathione R-transferase | GSH + TCE <-> H+ + Cl- + DCVG | cytosol | 2.5.1.18 | - | -
2-(S-Glutathionyl)acetyl chloride:glutathione R-transferase | GSH + 2-(S-Glutathionyl)acetyl chloride <-> H+ + Cl- + 2-(S-Glutathionyl)acetyl glutathione | cytosol | 2.5.1.18 | - | -
1,2-Dibromoethane:glutathione R-transferase | GSH + 1,2-Dibromoethane <-> H+ + 2 HBr + Glutathione episulfonium ion | cytosol | 2.5.1.18 | - | -
2-Bromoacetaldehyde:glutathione R-transferase | GSH + 2-Bromoacetaldehyde <-> H+ + HBr + S-(Formylmethyl)glutathione | cytosol | 2.5.1.18 | - | -